Bile acid metabolism in Helicobacter pylori Hp M3
Subsystem of AGORA2 Helicobacter pylori Hp M3, a genome-scale metabolic model of Helicobacter pylori Hp M3, version 2.01. It holds 3 reactions and 1 gene.
Reactions are grouped by the subsystem they have in other AGORA2 strains.

reaction | equation | compartment | EC | gene rule | PMID
7alpha,12alpha-dihydroxy-3-oxochol-4-enoate hydro-lyase | 7alpha,12alpha-Dihydroxy-3-oxochol-4-enoate ⇌ H2O + 12alpha-Hydroxy-3-oxochola-4,6-dienoate | cytoplasm | - | WP_000955643.1 | -
Glycodeoxycholate hydrolysis by bile salt hydrolase (EC 3.5.1.24), periplasmatic | Glycodeoxycholic Acid + H2O → deoxycholic acid + Glycine + H+ | periplasm | - | - | -
Taurodeoxycholate hydrolysis by bile salt hydrolase (EC 3.5.1.24), periplasmatic | H2O + Taurodeoxycholic acid → deoxycholic acid + Taurine | periplasm | - | - | -